A KEGG organism pathway
Organism: Chlamydia trachomatis RC-F/69 (Prokaryotes > Bacteria > Chlamydiota > Chlamydia)
Derived from the reference map by orthology, which does not show that the pathway is active here.

Genes
  CTRC69_03990: transcription-repair coupling factor [K03723; EC 5.6.2.4]
  CTRC69_01750: excinuclease ABC subunit A [K03701]
  CTRC69_03105: excinuclease ABC subunit B [K03702]
  uvrC (CTRC69_04220): excinuclease ABC subunit C [K03703]
  CTRC69_03225: DNA helicase [K03657; EC 5.6.2.4]
  ligA (CTRC69_00770): NAD-dependent DNA ligase LigA [K01972; EC 6.5.1.2]

The pathway described above: Nucleotide excision repair - Chlamydia trachomatis RC-F/69
KEGG pathway ctcf03420
Class: Genetic Information Processing > Replication and repair

Nucleotide excision repair (NER) is a mechanism to recognize and repair bulky DNA damage caused by compounds, environmental carcinogens, and exposure to UV-light. In humans hereditary defects in the NER pathway are linked to at least three diseases: xeroderma pigmentosum (XP), Cockayne syndrome (CS), and trichothiodystrophy (TTD). The repair of damaged DNA involves at least 30 polypeptides within two different sub-pathways of NER known as transcription-coupled repair (TCR-NER) and global genome repair (GGR-NER). TCR refers to the expedited repair of lesions located in the actively transcribed strand of genes by RNA polymerase II (RNAP II). In GGR-NER the first step of damage recognition involves XPC-hHR23B complex together with XPE complex (in prokaryotes, uvrAB complex). The following steps of GGR-NER and TCR-NER are similar.
